One subsystem of Path2Models BMID000000140870, a genome-scale metabolic model of Yersinia pestis (strain D106004): 4 reactions and 3 genes.
The model assigns no subsystems; reactions are grouped by the KEGG pathway of their KEGG reaction, so a group may be only a fragment of its pathway. Arrows are two-way because the pipeline did not curate directions.

reaction | equation | compartment | EC | gene rule | PMID
Donor:hydrogen-peroxide oxidoreductase | 4-hydroxycinnamyl alcohol <-> p-hydroxyphenyl lignin | intracellular | 1.11.1.21, 1.11.1.7 | YPD4_2909 | -
Donor:hydrogen-peroxide oxidoreductase | coniferol <-> guaiacyl lignin | intracellular | 1.11.1.21, 1.11.1.7 | YPD4_2909 | -
Donor:hydrogen-peroxide oxidoreductase | sinapyl alcohol <-> syringal lignin | intracellular | 1.11.1.21, 1.11.1.7 | YPD4_2909 | -
beta-D-Glucosyl-2-coumarinate glucohydrolase | H2O + cis-beta-D-glucosyl-2-hydroxycinnamate <-> cis-2-coumarate + D-glucopyranose | intracellular | 3.2.1.21 | YPD4_0538 or YPD4_2495 | -

Genes: YPD4_2909, YPD4_0538, YPD4_2495

Subsystem: Phenylpropanoid biosynthesis